One subsystem of AGORA2 Acinetobacter baumannii AB TG27335, a genome-scale metabolic model of Acinetobacter baumannii AB TG27335, version 2.01: 16 reactions and 14 genes.

1. Deoxyribokinase, EC 2.7.1.15
   ATP + 2-deoxy-D-ribose → 2-deoxy-D-ribose 5-phosphate(2-) + ADP + proton  (cytosol)
   Genes: B783_RS0119255
   Rhea 30874; KEGG R02750; MetaNetX MNXR97781

2. Sedoheptulose 1,7-bisphosphate D-glyceraldehyde-3-phosphate-lyase, EC 4.1.2.13
   Sedoheptulose 1,7-bisphosphate ⇌ Dihydroxyacetone phosphate + D-Erythrose 4-phosphate  (cytosol)
   Genes: B783_RS0108735
   MetaNetX MNXR2186

3. Transaldolase, EC 2.2.1.2
   Glyceraldehyde 3-phosphate + Sedoheptulose 7-phosphate ⇌ D-Erythrose 4-phosphate + D-Fructose 6-phosphate  (cytosol)
   Genes: 1221286.3.3319_41.peg
   KEGG R01827; MetaNetX MNXR104715

4. Transketolase, EC 2.2.1.1
   D-Erythrose 4-phosphate + D-xylulose 5-phosphate(2-) ⇌ D-Fructose 6-phosphate + Glyceraldehyde 3-phosphate  (cytosol)
   Genes: 1221286.3.2576_42.peg or 1221286.3.3463_44.peg or 1221286.3.3464_43.peg
   KEGG R01830; MetaNetX MNXR104869

5. 2-dehydro-3-deoxy-D-gluconate-6-phosphate, EC 4.1.2.14
   2-Dehydro-3-deoxy-D-gluconate 6-phosphate ⇌ Glyceraldehyde 3-phosphate + Pyruvate  (cytosol)
   Genes: 1221286.3.746_1.peg
   MetaNetX MNXR55318

6. Transketolase, EC 2.2.1.1
   alpha-D-Ribose 5-phosphate + D-xylulose 5-phosphate(2-) ⇌ Glyceraldehyde 3-phosphate + Sedoheptulose 7-phosphate  (cytosol)
   Genes: 1221286.3.2576_42.peg or 1221286.3.3463_44.peg or 1221286.3.3464_43.peg
   MetaNetX MNXR104868

7. Glucose dehydrogenase (ubiquinone-8 as acceptor), periplasmatic
   D-glucose [periplasm] + Water [periplasm] + Ubiquinone-8 [cytosol] → D-gluconate [periplasm] + proton [periplasm] + Ubiquinol-8 [cytosol]

8. gluconokinase, EC 2.7.1.12
   ATP + D-gluconate → 6-Phospho-D-gluconate + ADP + proton  (cytosol)
   Genes: B783_RS0104025
   Rhea 19436; KEGG R01737; MetaNetX MNXR100390

9. 6-phosphogluconate dehydratase, EC 4.2.1.12
   6-Phospho-D-gluconate → 2-Dehydro-3-deoxy-D-gluconate 6-phosphate + Water  (cytosol)
   Genes: 1221286.3.745_2.peg
   MetaNetX MNXR1874

10. beta-D-Glucose:quinone 1-oxoreductase (menaquinone)
   beta D-glucose + Menaquinone 8 ⇌ Gluconolactone + Menaquinol 8  (cytosol)
   Genes: 1221286.3.3773_17.peg

11. beta-D-Glucose:quinone 1-oxoreductase (ubiquinone), irreversible
   beta D-glucose + Ubiquinone-8 → Gluconolactone + Ubiquinol-8  (cytosol)
   Genes: 1221286.3.3773_17.peg

12. Phosphopentomutase, EC 5.4.2.-, 5.4.2.2, 5.4.2.7
   alpha-D-Ribose 1-phosphate ⇌ alpha-D-Ribose 5-phosphate  (cytosol)
   MetaNetX MNXR103115

13. Phosphoribosylpyrophosphate Synthetase, EC 2.7.6.1
   ATP + alpha-D-Ribose 5-phosphate ⇌ AMP + proton + 5-Phospho-alpha-D-ribose 1-diphosphate  (cytosol)
   Genes: B783_RS0106150 or B783_RS0100525
   MetaNetX MNXR103215

14. Ribose-5-Phosphate Isomerase, EC 5.3.1.6
   alpha-D-Ribose 5-phosphate ⇌ D-ribulose 5-phosphate(2-)  (cytosol)
   Genes: 1221286.3.3678_39.peg
   MetaNetX MNXR104084

15. Ribulose 5-Phosphate 3-Epimerase, EC 5.1.3.1
   D-ribulose 5-phosphate(2-) ⇌ D-xylulose 5-phosphate(2-)  (cytosol)
   Genes: B783_RS0106775
   KEGG R01529; MetaNetX MNXR104083

16. Ribokinase, EC 2.7.1.15
   ATP + D-ribose → ADP + proton + alpha-D-Ribose 5-phosphate  (cytosol)
   Genes: B783_RS0119255
   MetaNetX MNXR103431

Genes: B783_RS0119255, 1221286.3.746_1.peg, 1221286.3.745_2.peg, B783_RS0108735, B783_RS0104025, 1221286.3.3773_17.peg, B783_RS0106150, B783_RS0100525, B783_RS0106775, 1221286.3.3678_39.peg, 1221286.3.3319_41.peg, 1221286.3.2576_42.peg, 1221286.3.3463_44.peg, 1221286.3.3464_43.peg

Subsystem: Pentose phosphate pathway